Reactions with no subsystem in an organism or community that the file does not name
Subsystem of SRR9219960.asm1 (Gibbons-Lab/2021_microbiome_course_data), a genome-scale metabolic model of an organism or community that the file does not name. It holds 46 reactions and 32 genes.

- NADH + Phenylacetaldehyde ⇌ NAD+ + Phenylethyl alcohol in the cytosol. Aryl alcohol dehydrogenase, no gene assigned.
- 3'-Phosphoadenylylselenate + Reduced thioredoxin → 2 H+ + Adenosine 3',5'-bisphosphate + Selenite + Oxidized thioredoxin in the cytosol. Phosphoadenylyl selenate reductase  thioredoxin, encoded by k141_83_48.
- 5-amino-1-(5-phospho-D-ribosyl)imidazole + ATP + CO2 + H2O → 5-Carboxyamino-1-(5-phospho-D-ribosyl)imidazole + ADP + 2 H+ + Phosphate in the cytosol. Phosphoribosylaminoimidazole carboxylase, encoded by k141_178_73.
- 5-Carboxyamino-1-(5-phospho-D-ribosyl)imidazole → 5-amino-1-(5-phospho-D-ribosyl)imidazole-4-carboxylate in the cytosol. Phosphoribosylaminoimidazole carboxymutase, encoded by k141_178_74.
- Ethanol + Pyrroloquinoline-quinone → Acetaldehyde + Reduced pyrroloquinoline-quinone in the periplasm. Alcohol dehydrogenase  forward rxn  ethanol   acetaldehyde, no gene assigned.
- Chorismate + Ammonia → Anthranilate + H2O + Pyruvate in the cytosol. Anthranilate synthase (NH3), encoded by k141_183_22 and k141_183_23.
- 2 H+ + Pyruvate + Thiamine diphosphate → 2-(alpha-Hydroxyethyl)thiamine diphosphate + CO2 in the cytosol. Pyruvate acetaldehydetransferase (decarboxylating), encoded by k141_7_8.
- 2-(alpha-Hydroxyethyl)thiamine diphosphate + 2-Oxobutanoate → (S)-2-Aceto-2-hydroxybutanoate + H+ + Thiamine diphosphate in the cytosol. 2-aceto-2-hydroxybutanoate synthase, encoded by k141_7_8.
- 2-(alpha-Hydroxyethyl)thiamine diphosphate ⇌ Acetaldehyde + Thiamine diphosphate in the cytosol. PDC, no gene assigned.
- 0.000223 10-Formyltetrahydrofolate + 0.513689 L-Alanine + 0.000223 S-Adenosyl-L-methionine + 0.295792 L-Arginine + 0.241055 L-Asparagine + 0.241055 L-Aspartate + 54.1248 ATP + 0.005205 Calcium + 0.005205 Chloride + 0.000576 CoA + 0.0001 Co2+ + 0.133508 CTP + 0.000709 Copper + 0.09158 L-Cysteine + 0.026166 DATP + 0.027017 DCTP + 0.027017 DGTP + 0.026166 DTTP + 0.000223 FAD + 0.006715 Fe2+ + 0.007808 Iron (Fe3+) + 0.26316 L-Glutamine + 0.26316 L-Glutamate + 0.612638 Glycine + 0.215096 GTP + 48.6015 H2O + 0.094738 L-Histidine + 0.290529 L-Isoleucine + 0.195193 Potassium + 0.450531 L-Leucine + 0.343161 L-Lysine + 0.153686 L-Methionine + 0.008675 Magnesium + 0.000223 5,10-Methylenetetrahydrofolate + 0.000691 Manganese + 0.0001 Menaquinol 8 + 0.001831 NAD+ + 0.000447 NADP+ + 0.185265 L-Phenylalanine + 0.221055 L-Proline + 0.000223 Pyridoxal 5'-phosphate + 0.000223 Riboflavin C17H20N4O6 + 0.215792 L-Serine + 0.004338 Sulfate + 0.000223 5,6,7,8-Tetrahydrofolate + 0.000223 Thiamine diphosphate + 0.253687 L-Threonine + 0.056843 L-Tryptophan + 0.137896 L-Tyrosine + 0.1 Undecaprenyl-diphospho-N-acetylmuramoyl-(N-acetylglucosamine)-L-ala-D-glu-meso-2,6-diaminopimeloyl-D-ala-D-ala + 0.144104 UTP + 0.423162 L-Valine + 0.000341 Zinc → 53.95 ADP + 53.95 H+ + 53.9457 Phosphate + 0.773903 Diphosphate in the cytosol. Biomass reaction, no gene assigned.
- 2-(alpha-Hydroxyethyl)thiamine diphosphate + Pyruvate → (S)-2-Acetolactate + H+ + Thiamine diphosphate in the cytosol. Acetolactate synthase, encoded by k141_7_8.
- L-Arginine + H2O → L-Citrulline + H+ + Ammonia in the cytosol. Arginine deiminase, encoded by k141_126_37.
- L-Aspartate + H2O + O2 → Hydrogen peroxide + H+ + Ammonia + Oxaloacetate in the cytosol. L-aspartate oxidase (deaminating; oxaloacetate), encoded by k141_156_39.
- ATP + CO2 + Ammonia → ADP + Carbamoyl phosphate + H+ in the cytosol. Carbamate kinase, encoded by k141_126_35.
- ATP + Ammonia + UTP → ADP + CTP + H+ + Phosphate in the cytosol. CTP synthase (NH3), encoded by k141_111_9.
- L-Cysteine + H+ + NADPH → L-Alanine + Hydrogen sulfide + NADP+ in the cytosol. Cysteine lyase (nadph), encoded by k141_198_3.
- DCMP + H2O → DUMP + Ammonia in the cytosol. DCMP deaminase, encoded by k141_178_34.
- Dihydromonapterin + H+ + NADH → NAD+ + Tetrahydromonapterin in the cytosol. Dihydromonapterin reductase, encoded by k141_46_3.
- 1,4-Dihydroxy-2-naphthoate + NAD+ + All-trans-Octaprenyl diphosphate → 2-Demethylmenaquinone 8 + CO2 + NADH + Diphosphate in the cytosol. 1 4 dihydroxy 2 naphthoate octaprenyltransferase, encoded by k141_101_7.
- N2-Formyl-N1-(5-phospho-D-ribosyl)glycinamide + 2 H+ + 5,6,7,8-Tetrahydrofolate → N1-(5-Phospho-D-ribosyl)glycinamide + H2O + 5,10-Methenyltetrahydrofolate in the cytosol. FGFT, encoded by k141_178_64.
- Fumarate + H+ + NADH → NAD+ + Succinate in the cytosol. Fumarate reductase NADH, encoded by k141_172_16.
- D-Galactose ⇌ Alpha D galactose in the cytosol. Aldose 1 epimerase, encoded by k141_5_21.
- Alpha D galactose + ATP → ADP + Alpha-D-Galactose 1-phosphate + H+ in the cytosol. Galactokinase, encoded by k141_5_22.
- ATP + L-Glutamate + Ammonia → ADP + L-Glutamine + Phosphate in the cytosol. Glutamine synthetase, encoded by k141_111_8.
- ATP + L-Glutamate + TRNA (Glu) → AMP + L-Glutamyl-tRNA(Glu) + Diphosphate in the cytosol. Glutamyl tRNA synthetase, encoded by k141_57_6.
- Glutaredoxin (oxidized) + 2 Reduced glutathione → Glutaredoxin (reduced) + Oxidized glutathione in the cytosol. Glutaredoxin reductase (EC 1.8.4.2), no gene assigned.
- H+ + Bicarbonate ⇌ Carbonic acid in the cytosol. Carboxylic acid dissociation, spontaneous (no gene).
- H2O + 4 Porphobilinogen → 4 H+ + Hydroxymethylbilane + 4 Ammonia in the cytosol. Hydroxymethylbilane synthase, no gene assigned.
- H+ + L-Malate → CO2 + L-Lactate in the cytosol. Malolactic enzyme, encoded by k141_83_67.
- Hydrogen peroxide + H+ + NADH → 2 H2O + NAD+ in the cytosol. NADH peroxidase (EC 1.11.1.1), encoded by k141_34_4 or (k141_161_56 and k141_161_57).
- H+ + NADH + O2 → Hydrogen peroxide + NAD+ in the cytosol. NADH oxidase (EC 1.6.3.1, 1.6.3.3), encoded by k141_11_6 or k141_185_22 or k141_34_4.
- Farnesyl diphosphate + 4 Isopentenyl diphosphate → All-trans-Heptaprenyl diphosphate + 4 Diphosphate in the cytosol. Prenyl transferase, encoded by k141_101_1.
- GTP + Thymidine → DTMP + GDP + H+ in the cytosol. Thymidine kinase GTPThymidine, encoded by k141_18_39.
- C'-(3-Indolyl)-glycerol 3-phosphate → Glyceraldehyde 3-phosphate + Indole in the cytosol. Tryptophan synthase, encoded by k141_183_17 and k141_183_18.
- Indole + L-Serine ⇌ H2O + L-Tryptophan in the cytosol. Tryptophan synthase, encoded by k141_183_17 and k141_183_18.
- Indolepyruvate + L-Phenylalanine ⇌ Phenylpyruvate + L-Tryptophan in the cytosol. Aromatic amino acid aminotransferase phenylalanine, encoded by k141_112_15.
- 4-Methyl-2-oxopentanoate + L-Phenylalanine ⇌ L-Leucine + Phenylpyruvate in the cytosol. Aromatic amino acid aminotransferase phenylalanine, encoded by k141_112_15.
- 4-Methyl-2-oxopentanoate + L-Tryptophan ⇌ Indolepyruvate + L-Leucine in the cytosol. Aromatic amino acid aminotransferase tryptophan, encoded by k141_112_15.
- (S)-3-Methyl-2-oxopentanoate + L-Tryptophan ⇌ L-Isoleucine + Indolepyruvate in the cytosol. Aromatic amino acid aminotransferase tryptophan, encoded by k141_112_15.
- (S)-3-Methyl-2-oxopentanoate + L-Phenylalanine ⇌ L-Isoleucine + Phenylpyruvate in the cytosol. Aromatic amino acid aminotransferase phenylalanine, encoded by k141_112_15.
- (S)-3-Methyl-2-oxopentanoate + L-Tyrosine ⇌ 3-(4-Hydroxyphenyl)pyruvate + L-Isoleucine in the cytosol. Aromatic amino acid aminotransferase tyrosine, encoded by k141_112_15.
- 4-Methyl-2-oxopentanoate + L-Tyrosine ⇌ 3-(4-Hydroxyphenyl)pyruvate + L-Leucine in the cytosol. Aromatic amino acid aminotransferase tyrosine, encoded by k141_112_15.
- Phenylpyruvate + L-Tyrosine ⇌ 3-(4-Hydroxyphenyl)pyruvate + L-Phenylalanine in the cytosol. Aromatic amino acid aminotransferase tyrosine, encoded by k141_112_15.
- Indolepyruvate + L-Tyrosine ⇌ 3-(4-Hydroxyphenyl)pyruvate + L-Tryptophan in the cytosol. Aromatic amino acid aminotransferase tyrosine, encoded by k141_112_15.
- O2 + L-Phenylalanine → CO2 + H2O + 2 Phenylacetamide in the cytosol. L-phenylalanine oxidoreductase (decarboxylating), no gene assigned.
- H2O + 2 Phenylacetamide → H+ + Ammonia + Phenylacetic acid in the cytosol. Amidase, encoded by k141_161_36.